A KEGG organism pathway
Organism: Salmonella enterica subsp. enterica serovar Bareilly (Prokaryotes > Bacteria > Enterobacteria > Salmonella) (part 6 of 10)
The steps and any description are KEGG's general ones. This genome's genes are matched to them by orthology.

Reaction sequence 85 (genes listed for only part of it):
2) Precorrin 2 <=> Precorrin 3A. S-Adenosyl-L-methionine + Precorrin 2 <=> S-Adenosyl-L-homocysteine + Precorrin 3A + H+ (R03948, EC 2.1.1.130). Catalysed by precorrin-2/cobalt-factor-2 C20-methyltransferase: SEEB0189_009345.
3) Precorrin 3A <=> Precorrin 3B. Reaction R05217. No gene is listed for this step.
4) Precorrin 3B <=> Precorrin 4. S-Adenosyl-L-methionine + Precorrin 3B <=> S-Adenosyl-L-homocysteine + Precorrin 4 (R05180, EC 2.1.1.131). Catalysed by precorrin-3B C17-methyltransferase / cobalt-factor III methyltransferase: cbiH.
5) Precorrin 4 <=> Precorrin 5. S-Adenosyl-L-methionine + Precorrin 4 <=> S-Adenosyl-L-homocysteine + Precorrin 5 (R05181, EC 2.1.1.133). Catalysed by precorrin-4/cobalt-precorrin-4 C11-methyltransferase: cbiF.
6) Precorrin 5 <=> Precorrin 6X. Reaction R05219. No gene is listed for this step.
7) Precorrin 6X <=> Precorrin 6Y. Precorrin 6Y + NADP+ <=> Precorrin 6X + NADPH + H+ (R05150, EC 1.3.1.54). Catalysed by precorrin-6A/cobalt-precorrin-6A reductase: SEEB0189_009335.
8) Precorrin 6Y <=> Precorrin 8X. Reaction R05149. No gene is listed for this step.
9) Precorrin 8X <=> Hydrogenobyrinate (R05177, EC 5.4.99.61). Catalysed by precorrin-8X/cobalt-precorrin-8 methylmutase: cbiC.
10) Hydrogenobyrinate <=> Hydrogenobyrinate a,c diamide. Hydrogenobyrinate + 2 L-Glutamine + 2 ATP + 2 H2O <=> Hydrogenobyrinate a,c diamide + 2 Orthophosphate + 2 L-Glutamate + 2 ADP (R05224, EC 6.3.5.9). Catalysed by cobyrinic acid a,c-diamide synthase: SEEB0189_009290.
11) Hydrogenobyrinate a,c diamide <=> Cob(II)yrinate a,c diamide. Reaction R05227. No gene is listed for this step.

Reaction sequence 86 (genes listed for only part of it):
1) D-Galacturonate <=> D-Tagaturonate (R01983, EC 5.3.1.12). Catalysed by glucuronate isomerase: SEEB0189_004190.
2) D-Tagaturonate <=> D-Altronate. Reaction R02555. No gene is listed for this step.
3) D-Altronate <=> 2-Dehydro-3-deoxy-D-gluconate. D-Altronate <=> 2-Dehydro-3-deoxy-D-gluconate + H2O (R01540, EC 4.2.1.7). Catalysed by altronate dehydratase small subunit: SEEB0189_016035; altronate dehydratase large subunit: SEEB0189_016030.
4) 2-Dehydro-3-deoxy-D-gluconate <=> 2-Dehydro-3-deoxy-6-phospho-D-gluconate. Reaction R01541 (SEEB0189_001820), as in step 4 of reaction sequence 40.
5) 2-Dehydro-3-deoxy-6-phospho-D-gluconate <=> Pyruvate + D-Glyceraldehyde 3-phosphate. Reaction R05605 (SEEB0189_010060, SEEB0189_001045), as in step 5 of reaction sequence 40.

Reaction sequence 87 (genes listed for only part of it):
1) AMP <=> IMP. Reaction R00181. No gene is listed for this step.
2) IMP <=> Inosine. IMP + H2O <=> Inosine + Orthophosphate (R01126, EC 3.1.3.5, 3.1.3.-). Catalysed by 5'-nucleotidase: SEEB0189_015880; 5'/3'-nucleotidase: surE (SEEB0189_005520); 5'-nucleotidase / UDP-sugar diphosphatase: ushA (SEEB0189_016825); GMP/IMP 5'-nucleotidase: SEEB0189_002390.
3) From the substrate of step 1: AMP <=> Adenosine. AMP + H2O <=> Adenosine + Orthophosphate (R00183, EC 3.1.3.5). Catalysed by 5'-nucleotidase: SEEB0189_015880; 5'/3'-nucleotidase: surE; 5'-nucleotidase / UDP-sugar diphosphatase: ushA.
4) Adenosine <=> Inosine. Adenosine + H2O <=> Inosine + Ammonia (R01560, EC 3.5.4.4). Catalysed by adenosine deaminase: SEEB0189_012215; purine-nucleoside/S-methyl-5'-thioadenosine phosphorylase / adenosine deaminase: SEEB0189_006515.
5) Inosine <=> Hypoxanthine. Inosine + Orthophosphate <=> Hypoxanthine + alpha-D-Ribose 1-phosphate (R01863, EC 2.4.2.1). Catalysed by purine-nucleoside phosphorylase: SEEB0189_007455; purine-nucleoside phosphorylase: deoD (SEEB0189_019530); purine-nucleoside/S-methyl-5'-thioadenosine phosphorylase / adenosine deaminase: SEEB0189_006515; purine/pyrimidine-nucleoside phosphorylase: SEEB0189_017345.
6) Hypoxanthine <=> Xanthine. Reaction R01768 or R01769. No gene is listed for this step.
7) Xanthine <=> Urate. Reaction R02103 or R02107. No gene is listed for this step.

Reaction sequence 88 (genes listed for only part of it):
1) L-Glutamate <=> 4-Aminobutanoate. Reaction R00261. No gene is listed for this step.
2) 4-Aminobutanoate <=> Succinate semialdehyde. 4-Aminobutanoate + 2-Oxoglutarate <=> Succinate semialdehyde + L-Glutamate (R01648, EC 2.6.1.19). Catalysed by 4-aminobutyrate aminotransferase / (S)-3-amino-2-methylpropionate transaminase / 5-aminovalerate transaminase: SEEB0189_006215.
3) Succinate semialdehyde <=> Succinate. Succinate semialdehyde + NAD+ + H2O <=> Succinate + NADH + H+ (R00713, EC 1.2.1.16, 1.2.1.24). Catalysed by succinate-semialdehyde dehydrogenase / glutarate-semialdehyde dehydrogenase: gabD, SEEB0189_019765; succinate-semialdehyde dehydrogenase: SEEB0189_011900. Alternatively: Succinate semialdehyde + NADP+ + H2O <=> Succinate + NADPH + H+ (R00714, EC 1.2.1.16, 1.2.1.79). Catalysed by succinate-semialdehyde dehydrogenase / glutarate-semialdehyde dehydrogenase: gabD, SEEB0189_019765; succinate-semialdehyde dehydrogenase: SEEB0189_011900.

Reaction sequence 89 (genes listed for only part of it):
1) Tetrahydrofolate <=> 5,10-Methylenetetrahydrofolate. 5,10-Methylenetetrahydrofolate + Glycine + H2O <=> Tetrahydrofolate + L-Serine (R00945, EC 2.1.2.1). Catalysed by glycine hydroxymethyltransferase: glyA (SEEB0189_006775).
2) 5,10-Methylenetetrahydrofolate <=> 5,10-Methenyltetrahydrofolate. 5,10-Methylenetetrahydrofolate + NADP+ <=> 5,10-Methenyltetrahydrofolate + NADPH (R01220, EC 1.5.1.5). Catalysed by methylenetetrahydrofolate dehydrogenase (NADP+) / methenyltetrahydrofolate cyclohydrolase: SEEB0189_016590.
3) 5,10-Methenyltetrahydrofolate <=> 10-Formyltetrahydrofolate. 5,10-Methenyltetrahydrofolate + H2O <=> 10-Formyltetrahydrofolate + H+ (R01655, EC 3.5.4.9). Catalysed by methylenetetrahydrofolate dehydrogenase (NADP+) / methenyltetrahydrofolate cyclohydrolase: SEEB0189_016590.
4) 10-Formyltetrahydrofolate <=> Tetrahydrofolate. Reaction R00943. No gene is listed for this step.

Reaction sequence 90 (genes listed for only part of it):
1) Pyruvate <=> (R)-2-Methylmalate. Reaction R07399. No gene is listed for this step.
2) (R)-2-Methylmalate <=> 2-Methylmaleate. (R)-2-Methylmalate <=> 2-Methylmaleate + H2O (R03896, EC 4.2.1.35). Catalysed by 3-isopropylmalate/(R)-2-methylmalate dehydratase large subunit: SEEB0189_017655, SEEB0189_018830; 3-isopropylmalate/(R)-2-methylmalate dehydratase small subunit: leuD.
3) 2-Methylmaleate <=> D-erythro-3-Methylmalate. 2-Methylmaleate + H2O <=> D-erythro-3-Methylmalate (R03898, EC 4.2.1.35). Catalysed by 3-isopropylmalate/(R)-2-methylmalate dehydratase large subunit: SEEB0189_017655, SEEB0189_018830; 3-isopropylmalate/(R)-2-methylmalate dehydratase small subunit: leuD.
4) D-erythro-3-Methylmalate <=> 2-Oxobutanoate. 2-Oxobutanoate + CO2 + NADH + H+ <=> D-erythro-3-Methylmalate + NAD+ (R00994, EC 1.1.1.85). Catalysed by 3-isopropylmalate dehydrogenase: SEEB0189_018825.

Reaction sequence 91 (genes listed for only part of it):
1) L-Methionine <=> S-Adenosyl-L-methionine. Orthophosphate + Diphosphate + S-Adenosyl-L-methionine <=> ATP + L-Methionine + H2O (R00177, EC 2.5.1.6). Catalysed by S-adenosylmethionine synthetase: SEEB0189_004435.
2) S-Adenosyl-L-methionine <=> S-Adenosyl-L-homocysteine. Reaction R10404. No gene is listed for this step.
3) S-Adenosyl-L-homocysteine <=> S-Ribosyl-L-homocysteine. S-Adenosyl-L-homocysteine + H2O <=> S-Ribosyl-L-homocysteine + Adenine (R00194, EC 3.2.2.9). Catalysed by adenosylhomocysteine nucleosidase: SEEB0189_018270.
4) S-Ribosyl-L-homocysteine <=> L-Homocysteine. S-Ribosyl-L-homocysteine <=> (S)-4,5-Dihydroxypentane-2,3-dione + L-Homocysteine (R01291, EC 4.4.1.21). Catalysed by S-ribosylhomocysteine lyase: SEEB0189_006085.
5) L-Homocysteine <=> L-Cystathionine. Reaction R10305. No gene is listed for this step.
6) L-Cystathionine <=> L-Cysteine. Reaction R01001. No gene is listed for this step.

Reaction sequence 92 (genes listed for only part of it):
1) GMP <=> Guanosine. GMP + H2O <=> Guanosine + Orthophosphate (R01227, EC 3.1.3.5, 3.1.3.-). Catalysed by 5'-nucleotidase: SEEB0189_015880; 5'/3'-nucleotidase: surE; 5'-nucleotidase / UDP-sugar diphosphatase: ushA; GMP/IMP 5'-nucleotidase: SEEB0189_002390.
2) Guanosine <=> Guanine. Guanosine + Orthophosphate <=> Guanine + alpha-D-Ribose 1-phosphate (R02147, EC 2.4.2.1). Catalysed by purine-nucleoside phosphorylase: SEEB0189_007455; purine-nucleoside phosphorylase: deoD; purine-nucleoside/S-methyl-5'-thioadenosine phosphorylase / adenosine deaminase: SEEB0189_006515; purine/pyrimidine-nucleoside phosphorylase: SEEB0189_017345.
3) Guanine <=> Xanthine. Reaction R01676. No gene is listed for this step.
4) Xanthine <=> Urate. Reaction R02103 or R02107. No gene is listed for this step.

Reaction sequence 93 (genes listed for only part of it):
1) Sedoheptulose 7-phosphate <=> D-glycero-alpha-D-manno-Heptose 7-phosphate (R09769, EC 5.3.1.28). Catalysed by D-sedoheptulose 7-phosphate isomerase: gmhA.
2) D-glycero-alpha-D-manno-Heptose 7-phosphate <=> D-glycero-alpha-D-manno-Heptose 1,7-bisphosphate. Reaction R09770. No gene is listed for this step.
3) D-glycero-alpha-D-manno-Heptose 1,7-bisphosphate <=> D-glycero-alpha-D-manno-Heptose 1-phosphate. D-glycero-alpha-D-manno-Heptose 1,7-bisphosphate + H2O <=> D-glycero-alpha-D-manno-Heptose 1-phosphate + Orthophosphate (R09771, EC 3.1.3.83). Catalysed by D-glycero-D-manno-heptose 1,7-bisphosphate phosphatase: SEEB0189_018065.
4) D-glycero-alpha-D-manno-Heptose 1-phosphate <=> GDP-D-glycero-alpha-D-manno-heptose. Reaction R09772. No gene is listed for this step.

Further reactions:
  3-Oxopropanoate <=> 3-Hydroxypropanoate. 3-Hydroxypropanoate + NADP+ <=> 3-Oxopropanoate + NADPH + H+ (R09289, EC 1.1.1.-). Catalysed by 3-hydroxy acid dehydrogenase / malonic semialdehyde reductase: SEEB0189_011970.
  3-Hydroxypropionyl-CoA <=> Propenoyl-CoA. 3-Hydroxypropionyl-CoA <=> Propenoyl-CoA + H2O (R03045, EC 4.2.1.17). Catalysed by 3-hydroxyacyl-CoA dehydrogenase / enoyl-CoA hydratase / 3-hydroxybutyryl-CoA epimerase: fadJ; 3-hydroxyacyl-CoA dehydrogenase / enoyl-CoA hydratase / 3-hydroxybutyryl-CoA epimerase / enoyl-CoA isomerase: fadB.
  Propenoyl-CoA <=> Propanoyl-CoA. Propanoyl-CoA + NADP+ <=> Propenoyl-CoA + NADPH + H+ (R00919, EC 1.3.1.-). Catalysed by acrylyl-CoA reductase (NADPH): SEEB0189_002975.
  3-Methylfumaryl-CoA <=> (3S)-Citramalyl-CoA. 3-Methylfumaryl-CoA + H2O <=> (3S)-Citramalyl-CoA (R09282, EC 4.2.1.153). Catalysed by 3-methylfumaryl-CoA hydratase: SEEB0189_015070.
  (3S)-Citramalyl-CoA <=> Acetyl-CoA + Pyruvate (R00237, EC 4.1.3.25). Catalysed by (S)-citramalyl-CoA lyase: SEEB0189_004280.
  Acetaldehyde <=> Acetyl-CoA. Acetaldehyde + CoA + NAD+ <=> Acetyl-CoA + NADH + H+ (R00228, EC 1.2.1.10). Catalysed by aldehyde dehydrogenase: SEEB0189_007245; acetaldehyde dehydrogenase / alcohol dehydrogenase: SEEB0189_010755.
  Propanal <=> Propanoyl-CoA. Propanal + NAD+ + CoA <=> Propanoyl-CoA + NADH + H+ (R09097, EC 1.2.1.87). Catalysed by propionaldehyde dehydrogenase: SEEB0189_009210.
  3-Oxo-OPC8-CoA <=> OPC6-CoA. OPC6-CoA + Acetyl-CoA <=> CoA + 3-Oxo-OPC8-CoA (R07891, EC 2.3.1.16). Catalysed by acetyl-CoA acyltransferase: fadA.
  3-Oxo-OPC6-CoA <=> OPC4-CoA. OPC4-CoA + Acetyl-CoA <=> CoA + 3-Oxo-OPC6-CoA (R07895, EC 2.3.1.16). Catalysed by acetyl-CoA acyltransferase: fadA.
  3-Oxo-OPC4-CoA <=> (+)-7-Isojasmonic acid CoA. (+)-7-Isojasmonic acid CoA + Acetyl-CoA <=> CoA + 3-Oxo-OPC4-CoA (R07899, EC 2.3.1.16). Catalysed by acetyl-CoA acyltransferase: fadA.
  2-Oxoglutarate <=> L-Glutamate. L-Glutamate + NADP+ + H2O <=> 2-Oxoglutarate + Ammonia + NADPH + H+ (R00248, EC 1.4.1.13, 1.4.1.3, 1.4.1.4). Catalysed by glutamate dehydrogenase (NAD(P)+): SEEB0189_010515; glutamate dehydrogenase (NADP+): SEEB0189_013035; glutamate synthase (NADPH) large chain: gltB (SEEB0189_003210); glutamate synthase (NADPH) small chain: SEEB0189_003205.
  5'-Methylthioadenosine <=> 5-Methylthio-D-ribose. 5'-Methylthioadenosine + H2O <=> Adenine + 5-Methylthio-D-ribose (R01401, EC 3.2.2.9). Catalysed by adenosylhomocysteine nucleosidase: SEEB0189_018270.
  5'-Methylthioadenosine <=> S-Methyl-5-thio-D-ribose 1-phosphate. 5'-Methylthioadenosine + Orthophosphate <=> Adenine + S-Methyl-5-thio-D-ribose 1-phosphate (R01402, EC 2.4.2.28). Catalysed by purine-nucleoside/S-methyl-5'-thioadenosine phosphorylase / adenosine deaminase: SEEB0189_006515.
  4-Methylthio-2-oxobutanoic acid <=> L-Methionine. 4-Methylthio-2-oxobutanoic acid + L-Glutamate <=> L-Methionine + 2-Oxoglutarate (R07396, EC 2.6.1.57). Catalysed by aromatic-amino-acid transaminase: SEEB0189_021205.
  trans-Anhydromevalonate 5-phosphate <=> Isopentenyl phosphate. trans-Anhydromevalonate 5-phosphate <=> Isopentenyl phosphate + CO2 (R12895, EC 4.1.1.126). Catalysed by flavin prenyltransferase: SEEB0189_005550, SEEB0189_007795.
  L-Lysine <=> D-Lysine (R00460, EC 5.1.1.10). Catalysed by amino-acid racemase: SEEB0189_005045.
  2-Oxoadipate <=> (R)-2-Hydroxyglutarate. 2-Oxoadipate + Oxygen <=> (R)-2-Hydroxyglutarate + CO2 (R13011, EC 1.13.11.93). Catalysed by 2-oxoadipate dioxygenase/decarboxylase: SEEB0189_011390.
  (R)-2-Hydroxyglutarate <=> 2-Oxoglutarate (R13036, EC 1.1.-.-). Catalysed by (R)-2-hydroxyglutarate dehydrogenase: SEEB0189_012715.
  Hydroxypyruvate <=> D-Glycerate. D-Glycerate + NAD+ <=> Hydroxypyruvate + NADH + H+ (R01388, EC 1.1.1.81). Catalysed by glyoxylate/hydroxypyruvate/2-ketogluconate reductase: SEEB0189_001650; glyoxylate/hydroxypyruvate reductase: ghrA (SEEB0189_013895).
  D-Glycerate <=> 2-Phospho-D-glycerate. D-Glycerate + ATP <=> 2-Phospho-D-glycerate + ADP (R08572, EC 2.7.1.165). Catalysed by glycerate 2-kinase: SEEB0189_003635, SEEB0189_005325, SEEB0189_007100, SEEB0189_016675.
  2-Phosphoglycolate <=> Glycolate. 2-Phosphoglycolate + H2O <=> Glycolate + Orthophosphate (R01334, EC 3.1.3.18). Catalysed by phosphoglycolate phosphatase: SEEB0189_002460.
  Hydroxypyruvate <=> D-Glycerate. D-Glycerate + NADP+ <=> Hydroxypyruvate + NADPH + H+ (R01392, EC 1.1.1.79, 1.1.1.81). Catalysed by glyoxylate/hydroxypyruvate/2-ketogluconate reductase: SEEB0189_001650; glyoxylate/hydroxypyruvate reductase: ghrA.
  Uridine <=> alpha-D-Ribose 1-phosphate. Uridine + Orthophosphate <=> Uracil + alpha-D-Ribose 1-phosphate (R01876, EC 2.4.2.2, 2.4.2.3). Catalysed by uridine phosphorylase: SEEB0189_022500; purine/pyrimidine-nucleoside phosphorylase: SEEB0189_017345.
  D-Ribulose 1-phosphate <=> Glycerone phosphate. D-Ribulose 1-phosphate <=> Glycerone phosphate + Glycolaldehyde (R12696, EC 4.1.2.17). Catalysed by L-fuculose-phosphate aldolase: SEEB0189_005255.
  Xylitol <=> D-Xylulose. Xylitol + NAD+ <=> D-Xylulose + NADH + H+ (R01896, EC 1.1.1.14). Catalysed by L-iditol 2-dehydrogenase: SEEB0189_013095.
  D-Xylulose <=> D-Xylulose 5-phosphate. ATP + D-Xylulose <=> ADP + D-Xylulose 5-phosphate (R01639, EC 2.7.1.17). Catalysed by xylulokinase: SEEB0189_001580.
  5-Carboxy-2-pentenoyl-CoA <=> (3S)-3-Hydroxyadipyl-CoA. 5-Carboxy-2-pentenoyl-CoA + H2O <=> (3S)-3-Hydroxyadipyl-CoA (R06942, EC 4.2.1.17). Catalysed by 3-hydroxyacyl-CoA dehydrogenase / enoyl-CoA hydratase / 3-hydroxybutyryl-CoA epimerase: fadJ; 3-hydroxyacyl-CoA dehydrogenase / enoyl-CoA hydratase / 3-hydroxybutyryl-CoA epimerase / enoyl-CoA isomerase: fadB.
  (3S)-3-Hydroxyadipyl-CoA <=> 3-Oxoadipyl-CoA. (3S)-3-Hydroxyadipyl-CoA + NAD+ <=> 3-Oxoadipyl-CoA + NADH + H+ (R06941, EC 1.1.1.35). Catalysed by 3-hydroxyacyl-CoA dehydrogenase / enoyl-CoA hydratase / 3-hydroxybutyryl-CoA epimerase: fadJ; 3-hydroxyacyl-CoA dehydrogenase / enoyl-CoA hydratase / 3-hydroxybutyryl-CoA epimerase / enoyl-CoA isomerase: fadB.
  3-Oxoadipyl-CoA <=> Succinyl-CoA. Succinyl-CoA + Acetyl-CoA <=> CoA + 3-Oxoadipyl-CoA (R00829, EC 2.3.1.16). Catalysed by acetyl-CoA acyltransferase: fadA.
  Coproporphyrin III <=> Fe-coproporphyrin III. Fe-coproporphyrin III + 2 H+ <=> Coproporphyrin III + Fe2+ (R11329, EC 4.99.1.9). Catalysed by protoporphyrin/coproporphyrin ferrochelatase: SEEB0189_016850.
  L-Leucine <=> 4-Methyl-2-oxopentanoate. L-Leucine + 2-Oxoglutarate <=> 4-Methyl-2-oxopentanoate + L-Glutamate (R01090, EC 2.6.1.42). Catalysed by branched-chain amino acid aminotransferase: SEEB0189_022820.
  3-Methylbutanoyl-CoA <=> 3-Methylcrotonyl-CoA. 3-Methylbutanoyl-CoA + FAD <=> 3-Methylcrotonyl-CoA + FADH2 (R04095, EC 1.3.8.7). Catalysed by acyl-CoA dehydrogenase: SEEB0189_015065.
  Oxaloacetate <=> L-Aspartate. L-Aspartate + 2-Oxoglutarate <=> Oxaloacetate + L-Glutamate (R00355, EC 2.6.1.1). Catalysed by aspartate aminotransferase: SEEB0189_014580.
  Pyruvate <=> L-Alanine. L-Alanine + 2-Oxoglutarate <=> Pyruvate + L-Glutamate (R00258, EC 2.6.1.2). Catalysed by alanine-synthesizing transaminase: SEEB0189_007925.
  N-Acetyl-L-citrulline <=> L-Citrulline. N-Acetyl-L-citrulline + H2O <=> Acetate + L-Citrulline (R09107, EC 3.5.1.16). Catalysed by acetylornithine deacetylase: SEEB0189_021740.
  Anthraniloyl-CoA <=> 2-Methylquinolin-4-ol. Anthraniloyl-CoA + 2 Malonyl-CoA <=> 2-Methylquinolin-4-ol + 3 CO2 + 3 CoA (R12049, EC 2.3.1.-). Catalysed by acyl carrier protein: iacP (SEEB0189_005765), acpP (SEEB0189_013590).
  Indoleglycerol phosphate <=> Indole. Indoleglycerol phosphate <=> Indole + D-Glyceraldehyde 3-phosphate (R02340, EC 4.2.1.20). Catalysed by tryptophan synthase alpha chain: SEEB0189_010865; tryptophan synthase beta chain: SEEB0189_010870.
  Acetate <=> Acetyl-CoA. ATP + Acetate + CoA <=> AMP + Diphosphate + Acetyl-CoA (R00235, EC 6.2.1.1). Catalysed by acetyl-CoA synthetase: SEEB0189_021070.
  CO2 <=> Formate. CO2 + Hydrogen <=> Formate (R12754, EC 1.17.98.5). Catalysed by formate dehydrogenase (hydrogenase) / hydrogen-dependent carbon dioxide reductase: SEEB0189_021015, SEEB0189_021020.
  5,10-Methylenetetrahydrofolate <=> 5-Methyltetrahydrofolate. 5-Methyltetrahydrofolate + NAD+ <=> 5,10-Methylenetetrahydrofolate + NADH + H+ (R07168, EC 1.5.1.54). Catalysed by methylenetetrahydrofolate reductase (NADH): metF (SEEB0189_021810).
  Thiamin monophosphate <=> Thiamine. Thiamin monophosphate + H2O <=> Thiamine + Orthophosphate (R02135, EC 3.1.3.100). Catalysed by ribosome biogenesis GTPase / thiamine phosphate phosphatase: SEEB0189_020625.
  Uracil <=> 5,6-Dihydrouracil. 5,6-Dihydrouracil + NAD+ <=> Uracil + NADH + H+ (R00977, EC 1.3.1.1). Catalysed by dihydropyrimidine dehydrogenase (NAD+) subunit PreT: SEEB0189_008580; dihydropyrimidine dehydrogenase (NAD+) subunit PreA: SEEB0189_008575.
  Thymine <=> (R)-5,6-Dihydrothymine. (R)-5,6-Dihydrothymine + NAD+ <=> Thymine + NADH + H+ (R11026, EC 1.3.1.1). Catalysed by dihydropyrimidine dehydrogenase (NAD+) subunit PreT: SEEB0189_008580; dihydropyrimidine dehydrogenase (NAD+) subunit PreA: SEEB0189_008575.
  5-Hydroxyisourate <=> 5-Hydroxy-2-oxo-4-ureido-2,5-dihydro-1H-imidazole-5-carboxylate. 5-Hydroxyisourate + H2O <=> 5-Hydroxy-2-oxo-4-ureido-2,5-dihydro-1H-imidazole-5-carboxylate (R06601, EC 3.5.2.17). Catalysed by 5-hydroxyisourate hydrolase: SEEB0189_014085.
  (S)-Allantoin <=> Allantoate. (S)-Allantoin + H2O <=> Allantoate (R02425, EC 3.5.2.5). Catalysed by allantoinase: SEEB0189_016685.
  L-Threonine <=> 2-Oxobutanoate. L-Threonine <=> 2-Oxobutanoate + Ammonia (R00996, EC 4.3.1.19). Catalysed by threonine dehydratase: SEEB0189_003645, SEEB0189_022810.
  7,8-Dihydroneopterin 3'-triphosphate <=> 6-Pyruvoyltetrahydropterin. 7,8-Dihydroneopterin 3'-triphosphate <=> 6-Pyruvoyltetrahydropterin + Triphosphate (R04286, EC 4.2.3.12). Catalysed by 6-pyruvoyltetrahydropterin/6-carboxytetrahydropterin synthase: SEEB0189_005410.
  N-Acetyl-D-mannosamine <=> N-Acetyl-D-mannosamine 6-phosphate. ATP + N-Acetyl-D-mannosamine <=> ADP + N-Acetyl-D-mannosamine 6-phosphate (R02705, EC 2.7.1.60). Catalysed by N-acylmannosamine kinase: SEEB0189_003180.
  Ammonia <=> L-Glutamine. ATP + L-Glutamate + Ammonia <=> ADP + Orthophosphate + L-Glutamine (R00253, EC 6.3.1.2). Catalysed by glutamine synthetase: glnA (SEEB0189_022315).
  (2R)-3-Sulfolactate <=> 3-Sulfopyruvate. (2R)-3-Sulfolactate + NAD+ <=> 3-Sulfopyruvate + NADH + H+ (R07136, EC 1.1.1.37). Catalysed by malate dehydrogenase: SEEB0189_003065.
  4-Maleylacetoacetate <=> 4-Fumarylacetoacetate (R03181, EC 5.2.1.2). Catalysed by maleylacetoacetate isomerase: SEEB0189_008630.
  3-Oxopropanoate <=> Acetyl-CoA. 3-Oxopropanoate + CoA + NAD+ <=> Acetyl-CoA + CO2 + NADH + H+ (R00705, EC 1.2.1.18, 1.2.1.27). Catalysed by malonate-semialdehyde dehydrogenase (acetylating) / methylmalonate-semialdehyde dehydrogenase: SEEB0189_020260.
  3-Oxopropanoate <=> Acetyl-CoA. 3-Oxopropanoate + CoA + NADP+ <=> Acetyl-CoA + CO2 + NADPH + H+ (R00706, EC 1.2.1.18). Catalysed by malonate-semialdehyde dehydrogenase (acetylating) / methylmalonate-semialdehyde dehydrogenase: SEEB0189_020260.
  O-Phospho-L-homoserine <=> L-Threonine. O-Phospho-L-homoserine + H2O <=> L-Threonine + Orthophosphate (R01466, EC 4.2.3.1). Catalysed by threonine synthase: SEEB0189_019370.
  Reduced FMN <=> FMN. Reduced FMN + NAD+ <=> FMN + NADH + H+ (R05705, EC 1.5.1.36, 1.5.1.41). Catalysed by flavin reductase (NADH): hpaC (SEEB0189_014080); NAD(P)H-flavin reductase: fre (SEEB0189_022445).
  1-Dephospho-KDO2-lipid A <=> 1-PEtN-KDO2-lipid A. Phosphatidylethanolamine + 1-Dephospho-KDO2-lipid A <=> Diacylglycerol + 1-PEtN-KDO2-lipid A (R12202, EC 2.7.8.43). Catalysed by lipid A ethanolaminephosphotransferase: SEEB0189_020970.
  4'-Dephosphorylated 1-PEtN-KDO-lipid A <=> H. pylori KDO-lipid A. 4'-Dephosphorylated 1-PEtN-KDO-lipid A + H2O <=> H. pylori KDO-lipid A + (R)-3-(Tetradecanoyloxy)hexadecanoic acid (R12204, EC 3.1.1.-). Catalysed by lipid A 3-O-deacylase: SEEB0189_012890.
  L-Serine <=> Pyruvate. L-Serine <=> Pyruvate + Ammonia (R00220, EC 4.3.1.17, 4.3.1.19). Catalysed by L-serine dehydratase: SEEB0189_003665, SEEB0189_005270, SEEB0189_008530, SEEB0189_010360; threonine dehydratase: SEEB0189_003645, SEEB0189_022810.
  8-Amino-7-(carboxyamino)nonanoate <=> Dethiobiotin. 8-Amino-7-(carboxyamino)nonanoate + ATP <=> Dethiobiotin + ADP + Orthophosphate (R12934, EC 6.3.3.3). Catalysed by dethiobiotin synthetase: SEEB0189_012080, bioD.
  Decaprenol phosphate + UDP-N-acetyl-D-glucosamine <=> GlcNAc-pyrophosphoryldecaprenol. UDP-N-acetyl-D-glucosamine + Decaprenol phosphate <=> UMP + GlcNAc-pyrophosphoryldecaprenol (R12075, EC 2.7.8.35). Catalysed by UDP-GlcNAc:undecaprenyl-phosphate/decaprenyl-phosphate GlcNAc-1-phosphate transferase: SEEB0189_022745.
  S-Adenosyl-L-methionine <=> S-Adenosyl-L-homocysteine. S-Adenosyl-L-methionine + DNA cytosine <=> S-Adenosyl-L-homocysteine + 5-Methylcytosine in DNA (R04858, EC 2.1.1.37). Catalysed by DNA (cytosine-5)-methyltransferase 1: SEEB0189_009525.
  1D-myo-Inositol 3-phosphate <=> myo-Inositol. 1D-myo-Inositol 3-phosphate + H2O <=> myo-Inositol + Orthophosphate (R01187, EC 3.1.3.25). Catalysed by myo-inositol-1(or 4)-monophosphatase: SEEB0189_006820.
  gamma-L-Glutamylputrescine <=> gamma-Glutamyl-gamma-aminobutyraldehyde. gamma-L-Glutamylputrescine + H2O + Oxygen <=> gamma-Glutamyl-gamma-aminobutyraldehyde + Ammonia + Hydrogen peroxide (R07415, EC 1.4.3.-). Catalysed by gamma-glutamylputrescine oxidase: SEEB0189_004240.
  6-Phospho-D-gluconate <=> 2-Dehydro-3-deoxy-6-phospho-D-gluconate. 6-Phospho-D-gluconate <=> 2-Dehydro-3-deoxy-6-phospho-D-gluconate + H2O (R02036, EC 4.2.1.12). Catalysed by phosphogluconate dehydratase: SEEB0189_010055.
  (S)-Malate <=> Pyruvate + CO2. (S)-Malate + NADP+ <=> Pyruvate + CO2 + NADPH + H+ (R00216, EC 1.1.1.40). Catalysed by malate dehydrogenase (oxaloacetate-decarboxylating)(NADP+): SEEB0189_007205.
  sn-Glycerol 3-phosphate <=> 1-Acyl-sn-glycerol 3-phosphate. sn-Glycerol 3-phosphate + Acyl-CoA <=> 1-Acyl-sn-glycerol 3-phosphate + CoA (R00851, EC 2.3.1.15). Catalysed by glycerol-3-phosphate O-acyltransferase: SEEB0189_021270.
  1-Acyl-sn-glycerol 3-phosphate <=> Phosphatidate. Phosphatidate + CoA <=> 1-Acyl-sn-glycerol 3-phosphate + Acyl-CoA (R02241, EC 2.3.1.51). Catalysed by 1-acyl-sn-glycerol-3-phosphate acyltransferase: SEEB0189_004005.
  (S)-1-Pyrroline-5-carboxylate <=> L-Proline. L-Proline + NAD+ <=> (S)-1-Pyrroline-5-carboxylate + NADH + H+ (R01248, EC 1.5.1.2). Catalysed by pyrroline-5-carboxylate reductase: SEEB0189_017370.
  1,6-Anhydro-N-acetyl-beta-muramate <=> N-Acetylmuramic acid 6-phosphate. ATP + 1,6-Anhydro-N-acetyl-beta-muramate + H2O <=> ADP + N-Acetylmuramic acid 6-phosphate (R12755, EC 2.7.1.170). Catalysed by anhydro-N-acetylmuramic acid kinase: anmK (SEEB0189_012305).
  Prephenate <=> L-Arogenate. Oxaloacetate + L-Arogenate <=> L-Aspartate + Prephenate (R01731, EC 2.6.1.57). Catalysed by aromatic-amino-acid transaminase: SEEB0189_021205.
  Pectin <=> Pectate. Pectin + n H2O <=> n Methanol + Pectate (R02362, EC 3.1.1.11). Catalysed by pectinesterase: SEEB0189_015420.
  L-Ornithine <=> D-Ornithine (R00672, EC 5.1.1.10, 5.1.1.12). Catalysed by ornithine racemase: SEEB0189_007785; amino-acid racemase: SEEB0189_005045.
  L-Arogenate <=> L-Phenylalanine. L-Arogenate <=> L-Phenylalanine + H2O + CO2 (R00691, EC 4.2.1.51). Catalysed by chorismate mutase / prephenate dehydratase: pheA.
  N-Acetyl-D-glucosamine <=> N-Acetyl-D-glucosamine 6-phosphate. ATP + N-Acetyl-D-glucosamine <=> ADP + N-Acetyl-D-glucosamine 6-phosphate (R01201, EC 2.7.1.59). Catalysed by N-acetylglucosamine kinase: SEEB0189_013475.
  L-Ornithine <=> Putrescine. L-Ornithine <=> Putrescine + CO2 (R00670, EC 4.1.1.17). Catalysed by ornithine decarboxylase: SEEB0189_004315, SEEB0189_015780.
  Hexadecanoic acid <=> Palmitoyl-CoA. ATP + Hexadecanoic acid + CoA <=> AMP + Palmitoyl-CoA + Diphosphate (R01280, EC 6.2.1.3). Catalysed by long-chain-fatty-acid---CoA ligase: SEEB0189_010400.
  Ubiquinone + NADH + H+ => Ubiquinol + NAD+. Ubiquinone + NADH + H+ + 4 H+ <=> Ubiquinol + NAD+ + 4 H+ (R11945, EC 7.1.1.2). Catalysed by NADH-quinone oxidoreductase subunit A: SEEB0189_007940; NADH-quinone oxidoreductase subunit B: SEEB0189_007945; NADH-quinone oxidoreductase subunit E: SEEB0189_007955; NADH-quinone oxidoreductase subunit G: SEEB0189_007960; NADH-quinone oxidoreductase subunit H: SEEB0189_007965; NADH-quinone oxidoreductase subunit I: SEEB0189_007970; NADH-quinone oxidoreductase subunit J: SEEB0189_007975; NADH-quinone oxidoreductase subunit K: SEEB0189_007980; NADH-quinone oxidoreductase subunit L: SEEB0189_007985; NADH-quinone oxidoreductase subunit M: SEEB0189_007990; NADH-quinone oxidoreductase subunit N: SEEB0189_007995; NADH-quinone oxidoreductase subunit C/D: SEEB0189_007950.
  D-Ribose 5-phosphate <=> 5-Phospho-alpha-D-ribose 1-diphosphate. ATP + D-Ribose 5-phosphate <=> AMP + 5-Phospho-alpha-D-ribose 1-diphosphate (R01049, EC 2.7.6.1). Catalysed by ribose-phosphate pyrophosphokinase: SEEB0189_010595.
  2-Oxoadipate <=> Glutaryl-CoA. 2-Oxoadipate + CoA + NAD+ <=> Glutaryl-CoA + CO2 + NADH + H+ (R01933, EC 1.2.1.-). Catalysed by dihydrolipoyl dehydrogenase: SEEB0189_018610; 2-oxoglutarate dehydrogenase E2 component (dihydrolipoamide succinyltransferase): SEEB0189_015665.
  Malonyl-[acyl-carrier protein] + Hexadecanoyl-[acp] <=> 3-Oxostearoyl-[acp]. Hexadecanoyl-[acp] + Malonyl-[acyl-carrier protein] <=> 3-Oxostearoyl-[acp] + Acyl-carrier protein + CO2 (R07762, EC 2.3.1.179, 2.3.1.41). Catalysed by 3-oxoacyl-[acyl-carrier-protein] synthase I: SEEB0189_007680; 3-oxoacyl-[acyl-carrier-protein] synthase II: SEEB0189_013585.
  3-Oxostearoyl-[acp] <=> (3R)-3-Hydroxyoctadecanoyl-[acyl-carrier protein]. 3-Oxostearoyl-[acp] + NADPH + H+ <=> (3R)-3-Hydroxyoctadecanoyl-[acyl-carrier protein] + NADP+ (R07763, EC 1.1.1.100). Catalysed by 3-oxoacyl-[acyl-carrier protein] reductase: fabG.
  (3R)-3-Hydroxyoctadecanoyl-[acyl-carrier protein] <=> (2E)-Octadecenoyl-[acp]. (3R)-3-Hydroxyoctadecanoyl-[acyl-carrier protein] <=> (2E)-Octadecenoyl-[acp] + H2O (R07764, EC 2.3.1.-, 4.2.1.-). Catalysed by 3-hydroxyacyl-[acyl-carrier-protein] dehydratase: SEEB0189_018170.
  (2E)-Octadecenoyl-[acp] <=> Octadecanoyl-[acyl-carrier protein]. (2E)-Octadecenoyl-[acp] + NADH + H+ <=> Octadecanoyl-[acyl-carrier protein] + NAD+ (R07765, EC 1.3.1.9). Catalysed by enoyl-[acyl-carrier protein] reductase I: SEEB0189_011010.

This pathway is Metabolic pathways - Salmonella enterica subsp. enterica serovar Bareilly.
KEGG pathway seeb01100
